Arginine and proline metabolism in an organism or community that the file does not name
Subsystem of SRR9206217.asm1 (Gibbons-Lab/2021_microbiome_course_data), a genome-scale metabolic model of an organism or community that the file does not name. It holds 35 reactions and 22 genes.
The model file names no subsystems; reactions are grouped by the subsystem or pathway that their identifiers have in BiGG, VMH, KEGG or MetaCyc, so a group may be only a fragment of its pathway.

reaction | equation | compartment | EC | gene rule | PMID
ABTA: 4-aminobutyrate transaminase | 4-Aminobutanoate + 2-Oxoglutarate → L-Glutamate + Succinic semialdehyde | cytosol | 2.6.1.19 | k141_68_42 | -
ACGS: N-acetylglutamate synthase | Acetyl-CoA + L-Glutamate → N-Acetyl-L-glutamate + CoA + H+ | cytosol | 2.3.1.1 | - | -
ACGK: Acetylglutamate kinase | N-Acetyl-L-glutamate + ATP → N-Acetyl-L-glutamyl 5-phosphate + ADP | cytosol | 2.7.2.8 | k141_89_213 | -
AGPR: N-acetyl-g-glutamyl-phosphate reductase | N-Acetyl-L-glutamate 5-semialdehyde + NADP+ + Phosphate ⇌ N-Acetyl-L-glutamyl 5-phosphate + H+ + NADPH | cytosol | 1.2.1.38 | k141_89_210 | -
ACOTA: Acetylornithine transaminase | N2-Acetyl-L-ornithine + 2-Oxoglutarate ⇌ N-Acetyl-L-glutamate 5-semialdehyde + L-Glutamate | cytosol | 2.6.1.11 | k141_68_42 or k141_89_211 | -
GLU5K: Glutamate 5-kinase | ATP + L-Glutamate → ADP + L-Glutamate 5-phosphate | cytosol | 2.7.2.11 | k141_25_42 or k141_25_43 | -
G5SD: Glutamate-5-semialdehyde dehydrogenase | L-Glutamate 5-phosphate + H+ + NADPH → L-Glutamate 5-semialdehyde + NADP+ + Phosphate | cytosol | 1.2.1.41 | k141_25_42 | -
G5SADs: L-glutamate 5-semialdehyde dehydratase (spontaneous) | L-Glutamate 5-semialdehyde → 1-Pyrroline-5-carboxylate + H2O + H+ | cytosol | - | none (spontaneous) | -
P5CR: Pyrroline-5-carboxylate reductase | 1-Pyrroline-5-carboxylate + 2 H+ + NADPH → NADP+ + L-Proline | cytosol | 1.5.1.2 | k141_36_10 | -
ORNCD: Ornithine cyclodeaminase | Ornithine ⇌ Ammonium + L-Proline | cytosol | 4.3.1.12 | k141_77_28 | -
P5CRx: Pyrroline-5-carboxylate reductase(nadh) | 1-Pyrroline-5-carboxylate + 2 H+ + NADH → NAD+ + L-Proline | cytosol | 1.5.1.2, 1.5.99.8 | k141_36_10 | -
ORNTA: Ornithine transaminase | 2-Oxoglutarate + Ornithine ⇌ L-Glutamate 5-semialdehyde + L-Glutamate | cytosol | 2.6.1.13 | k141_68_42 or k141_89_211 | -
G5SD2: Glutamate 5 semialdehyde dehydrogenase | L-Glutamate 5-phosphate + H+ + NADH → L-Glutamate 5-semialdehyde + NAD+ + Phosphate | cytosol | 1.2.1.41 | k141_25_42 | -
ACODA: Acetylornithine deacetylase | N2-Acetyl-L-ornithine + H2O → Acetate + Ornithine | cytosol | 3.5.1.14, 3.5.1.16 | k141_88_13 | -
OCBT: Ornithine carbamoyltransferase | Carbamoyl phosphate + Ornithine ⇌ L-Citrulline + H+ + Phosphate | cytosol | 2.1.3.3 | k141_147_45 or k141_89_212 | -
ARGSS: Argininosuccinate synthase | L-Aspartate + ATP + L-Citrulline → AMP + N(omega)-(L-Arginino)succinate + H+ + Diphosphate | cytosol | 6.3.4.5 | k141_89_209 or k141_89_215 | -
ARGSL: Argininosuccinate lyase | N(omega)-(L-Arginino)succinate ⇌ L-Arginine + Fumarate | cytosol | 4.3.2.1 | k141_89_215 | -
ARGDC: Arginine decarboxylase | L-Arginine + H+ → Agmatine + CO2 | cytosol | 4.1.1.19 | k141_104_17 | -
AGMT: Agmatinase | Agmatine + H2O → Putrescine + Urea | cytosol | 3.5.3.11 | k141_59_9 | -
PTRCTA: Putrescine Transaminase | 2-Oxoglutarate + Putrescine → 4-Aminobutanal + L-Glutamate | cytosol | 2.6.1.29, 2.6.1.82 | k141_68_42 | -
SPMS: Spermidine synthase | S-Adenosylmethioninamine + Putrescine → 5-Methylthioadenosine + H+ + Spermidine | cytosol | 2.5.1.16 | - | -
MTAP: 5  methylthioadenosine phosphorylase | 5-Methylthioadenosine + Phosphate → 5-Methylthio-5-deoxy-D-ribose 1-phosphate + Adenine | cytosol | 2.4.2.28 | k141_40_74 | -
MTRI: 5-methylthioribose-1-phosphate isomerase | 5-Methylthio-5-deoxy-D-ribose 1-phosphate ⇌ 5-Methylthio-5-deoxy-D-ribulose 1-phosphate | cytosol | 5.3.1.23 | - | -
MDRPD: 5-Methylthio-5-deoxy-D-ribulose 1-phosphate dehydratase | 5-Methylthio-5-deoxy-D-ribulose 1-phosphate → 2,3-diketo-5-methylthio-1-phosphopentane + H2O | cytosol | 4.2.1.109 | - | -
DKMPPD3: 2,3-diketo-5-methylthio-1-phosphopentane degradation reaction | 2,3-diketo-5-methylthio-1-phosphopentane + 3 H2O + 2 NAD+ → 2-keto-4-methylthiobutyrate + Formate + 4 H+ + 2 NADH + Phosphate | cytosol | - | - | -
ARGR: Arginine racemase | L-Arginine ⇌ D-Arginine | cytosol | - | k141_91_5 | -
ORNDC: Ornithine Decarboxylase | H+ + Ornithine → CO2 + Putrescine | cytosol | 4.1.1.17 | k141_104_17 | -
ADMDC: Adenosylmethionine decarboxylase | S-Adenosyl-L-methionine + H+ → S-Adenosylmethioninamine + CO2 | cytosol | 4.1.1.50 | - | -
AMPTASEPG: Aminopeptidase (pro-gly) | H2O + L-Prolinylglycine → Glycine + L-Proline | cytosol | - | k141_143_23 | -
ARGDCpp: Arginine decarboxylase | L-Arginine + H+ → Agmatine + CO2 | periplasm | 4.1.1.19 | k141_104_17 | -
CBPS: Carbamoyl-phosphate synthase (glutamine-hydrolysing) | 2 ATP + L-Glutamine + H2O + Bicarbonate → 2 ADP + Carbamoyl phosphate + L-Glutamate + 2 H+ + Phosphate | cytosol | 6.3.5.5 | k141_147_45 or k141_147_52 or k141_147_53 or (k141_147_52 and k141_147_53) | -
HPROa: L hydroxyproline reductase  NAD | L 1 Pyrroline 3 hydroxy 5 carboxylate + 2 H+ + NADH → Trans 4 Hydroxy L proline + NAD+ | cytosol | 1.5.1.12, 1.5.1.2 | k141_36_10 | -
HPROb: L hydroxyproline reductase  NADP | L 1 Pyrroline 3 hydroxy 5 carboxylate + 2 H+ + NADPH ⇌ Trans 4 Hydroxy L proline + NADP+ | cytosol | 1.5.1.12, 1.5.1.2 | k141_36_10 | -
PY5CDHE | L 1 Pyrroline 3 hydroxy 5 carboxylate + 2 H2O + NADP+ → L erythro 4 Hydroxyglutamate + H+ + NADPH | cytosol | - | - | -
EHGLAT: L erythro 4 Hydroxyglutamate2 oxoglutarate aminotransferase | 2-Oxoglutarate + L erythro 4 Hydroxyglutamate → 4 Hydroxy 2 oxoglutarate + L-Glutamate | cytosol | 2.6.1.23 | k141_14_66 or k141_45_8 | -